2702.505 (emmamglass/bacterialvaginosis_interactions): Purine metabolism
Organism: Gardnerella vaginalis
59 reactions and 47 genes.
The model file names no subsystems; reactions are grouped by the subsystem or pathway that their identifiers have in BiGG, VMH, KEGG or MetaCyc, so a group may be only a fragment of its pathway.
Identifiers like gvg:HMPREF0421_20854 are KEGG genes, often of other species, which seem to stand in for this genome's matching genes.

- 5-Amino-4-imidazolecarboxyamide + PRPP => AICAR + PPi + H+ in the cytosol. 1-(5'-Phosphoribosyl)-5-Amino-4-Imidazolecarboxamide:Pyrophosphate Phosphoribosyltransferase (EC 2.4.2.7), encoded by gvg:HMPREF0421_20854 or syf:Synpcc7942_2454.
- SAICAR <=> Fumarate + AICAR in the cytosol. 6-N-(1,2-Dicarboxyethyl)Amp Amp-Lyase (EC 4.3.2.2), encoded by gvh:HMPREF9231_0908.
- Adenylosuccinate <=> AMP + Fumarate in the cytosol. 6-N-(1,2-dicarboxyethyl)AMP AMP-lyase (EC 4.3.2.2), encoded by gvh:HMPREF9231_0908.
- 10-Formyltetrahydrofolate + AICAR <=> FAICAR + Tetrahydrofolate in the cytosol. 10-Formyltetrahydrofolate:5'-phosphoribosyl-5-amino-4- (EC 2.1.2.3), encoded by gvh:HMPREF9231_0718.
- 10-Formyltetrahydrofolate + GAR <=> H+ + Tetrahydrofolate + N-Formyl-GAR in the cytosol. Phosphoribosylglycinamide Formyltransferase (EC 2.1.2.2), encoded by gvg:HMPREF0421_20872.
- H2O + ATP + L-Glutamine + N-Formyl-GAR => ADP + Phosphate + L-Glutamate + H+ + 5'-Phosphoribosylformylglycinamidine in the cytosol. Phosphoribosylformylglycinamidine Synthase (EC 6.3.5.3), encoded by gvh:HMPREF9231_0694.
- 5'-Phosphoribosylformylglycinamidine + ATP <=> AIR + ADP + Phosphate + H+ in the cytosol. Phosphoribosylformylglycinamidine Cyclo-Ligase (EC 6.3.3.1), encoded by gva:HMPREF0424_1033 or bpro:PMF13cell1_05378.
- ATP + H2CO3 + AIR => 5-phosphoribosyl-5-carboxyaminoimidazole + ADP + Phosphate + 2 H+ in the cytosol. 5-Amino-1-(5-Phospho-D-Ribosyl)Imidazole:Carbon-Dioxide Ligase (Adp-Forming) (EC 6.3.4.18), encoded by gvg:HMPREF0421_20882.
- FAICAR => H2O + IMP in the cytosol. IMP 1,2-hydrolase (decyclizing) (EC 2.1.2.3, 3.5.4.10), encoded by gvh:HMPREF9231_0718.
- GTP + L-Aspartate + IMP => GDP + Adenylosuccinate + Phosphate + 2 H+ in the cytosol. ADENYLOSUCCINATE-SYNTHASE-RXN (EC 6.3.4.4), encoded by gvg:HMPREF0421_20055.
- H2O + IMP <=> Inosine + Phosphate in the cytosol. 5'-AMP nucleotidase (EC 3.1.3.5, 3.1.3.99), encoded by bih:BIP78_1623.
- H2O + Inosine <=> HYXN + beta-D-Ribofuranose in the cytosol. Inosinase (EC 3.2.2.1, 3.2.2.2), encoded by gvg:HMPREF0421_21146 or gvg:HMPREF0421_20900 or gvh:HMPREF9231_1032.
- HYXN + PRPP => PPi + H+ + IMP in the cytosol. Hypoxanthine Phosphoribosyltransferase (EC 2.4.2.8), encoded by gvg:HMPREF0421_20441.
- H2O + NAD + IMP <=> NADH + H+ + XMP in the cytosol. IMP dehydrogenase (EC 1.1.1.205), encoded by gvg:HMPREF0421_20943 or gvh:HMPREF9231_0768.
- NH3 + XMP + ATP => PPi + AMP + 3 H+ + GMP in the cytosol. Gmp Synthetase (EC 6.3.4.1, 6.3.5.2), encoded by gvh:HMPREF9231_0973.
- H2O + GMP <=> Guanosine + Phosphate in the cytosol. 5'-AMP nucleotidase (EC 3.1.3.5), encoded by bih:BIP78_1623.
- H2O + Guanosine <=> Guanine + beta-D-Ribofuranose in the cytosol. Guanosine ribohydrolase (EC 3.2.2.1), encoded by gvg:HMPREF0421_21146 or gvg:HMPREF0421_20900 or gvh:HMPREF9231_1032.
- Guanine + PRPP => GMP + PPi + H+ in the cytosol. Diphosphate 5-Phospho-Alpha-D-Ribosyltransferase (EC 2.4.2.22, 2.4.2.7, 2.4.2.8), encoded by gvg:HMPREF0421_20854 or gvg:HMPREF0421_20441 or gvh:HMPREF9231_0433 or syf:Synpcc7942_2454.
- ATP + H+ + GMP <=> ADP + GDP in the cytosol. Guanylate Kinase (EC 2.7.4.8), encoded by gvg:HMPREF0421_20760.
- H2O + Adenosine <=> Adenine + beta-D-Ribofuranose in the cytosol. N-Ribosyladenine Ribohydrolase (EC 3.2.2.1, 3.2.2.7), encoded by gvg:HMPREF0421_21146 or gvg:HMPREF0421_20900 or gvh:HMPREF9231_1032.
- PRPP + Adenine => PPi + AMP + H+ in the cytosol. ADENPRIBOSYLTRAN-RXN (EC 2.4.2.7, 2.4.2.8), encoded by gvg:HMPREF0421_20854 or gvg:HMPREF0421_20441 or syf:Synpcc7942_2454.
- H2O + AMP <=> alpha-D-Ribose 5-phosphate + Adenine in the cytosol. Amp Phosphoribohydrolase (EC 3.2.2.4), encoded by prag:EKN56_03970.
- H2O + ATP + L-Glutamine + XMP => PPi + AMP + L-Glutamate + 3 H+ + GMP in the cytosol. GMP synthase (EC 6.3.5.2), encoded by gvh:HMPREF9231_0973.
- H2O + XMP => Xanthosine + Phosphate in the cytosol. Xanthosine 5'-Phosphate Phosphohydrolase (EC 3.1.3.5), encoded by bih:BIP78_1623.
- H2O + Xanthosine <=> D-Ribose + XAN in the cytosol. RXN0-363 (EC 3.2.2.1, 3.2.2.8), encoded by gvg:HMPREF0421_21146 or gvg:HMPREF0421_20900 or gvh:HMPREF9231_1032.
- XAN + PRPP => PPi + H+ + XMP in the cytosol. Xmp:Pyrophosphate Phosphoribosyltransferase (EC 2.4.2.22, 2.4.2.8), encoded by gvg:HMPREF0421_20441 or gvh:HMPREF9231_0433.
- 5'-Phosphoribosyl-4-carboxy-5-aminoimidazole => 5-phosphoribosyl-5-carboxyaminoimidazole + H+ in the cytosol. 5-carboxyamino-1-(5-phospho-D-ribosyl)imidazole carboxymutase (EC 5.4.99.18), encoded by gvg:HMPREF0421_20883.
- H2O + L-Glutamine + PRPP => 5-Phosphoribosylamine + PPi + L-Glutamate + H+ in the cytosol. Glutamine Ribosylpyrophosphate 5-Phosphate Amidotransferase (EC 2.4.2.14), encoded by gvg:HMPREF0421_20875.
- ATP + Glycine + 5-Phosphoribosylamine => GAR + ADP + Phosphate + H+ in the cytosol. Phosphoribosylglycinamide Synthetase (EC 6.3.4.13), encoded by gva:HMPREF0424_1034.
- ATP + GTP <=> Guanosine 5'-triphosphate,3'-diphosphate + AMP + 2 H+ in the cytosol. Gtp Diphosphokinase (EC 2.7.6.5), encoded by gvg:HMPREF0421_21112 or gvh:HMPREF9231_0300 or gvh:HMPREF9231_0928.
- H2O + Guanosine 5'-triphosphate,3'-diphosphate => Phosphate + H+ + Guanosine 3',5'-bis(diphosphate) in the cytosol. Guanosine-5'-Triphosphate,3'-Diphosphate Pyrophosphatase (EC 3.6.1.11, 3.6.1.40), encoded by gvh:HMPREF9231_0843.
- Guanosine 3',5'-bis(diphosphate) + H2O => PPi + GDP in the cytosol. Guanosine-3',5'-bis(diphosphate) 3'-pyrophosphohydrolase (EC 3.1.7.2), encoded by gvh:HMPREF9231_0928.
- GDP + trdrd <=> dGDP + H2O + trdox in the cytosol. 2'-Deoxyguanosine 5'-diphosphate:oxidized-thioredoxin (EC 1.17.4.1), encoded by mev:Metev_0772 or gvg:HMPREF0421_21333 or gvg:HMPREF0421_21332.
- ATP + H+ + dGMP <=> ADP + dGDP in the cytosol. Dgmp Phosphotransferase (EC 2.7.4.12, 2.7.4.8), encoded by gvg:HMPREF0421_20760.
- Phosphoenolpyruvate + H+ + dGDP <=> Pyruvate + dGTP in the cytosol. dATP:pyruvate O2-phosphotransferase (EC 2.7.1.40), encoded by gvh:HMPREF9231_0596.
- GDP + Phosphoenolpyruvate + H+ <=> Pyruvate + GTP in the cytosol. GTP:pyruvate 2-O-phosphotransferase (EC 2.7.1.40), encoded by gvh:HMPREF9231_0596.
- Phosphoenolpyruvate + H+ + dADP <=> dATP + Pyruvate in the cytosol. dATP:pyruvate 2-O-phosphotransferase (EC 2.7.1.40), encoded by gvh:HMPREF9231_0596.
- dGTP + H2O <=> Triphosphate + Deoxyguanosine + H+ in the cytosol. dGTP triphosphohydrolase (EC 3.1.5.1), encoded by gvg:HMPREF0421_20910.
- H2O + dGTP => PPi + 2 H+ + dGMP in the cytosol. 2'-Deoxyguanosine 5'-triphosphate diphosphohydrolase (EC 3.6.1.-, 3.6.1.19), encoded by cst:CLOST_0588 or gvg:HMPREF0421_20398.
- dGMP + H2O => Deoxyguanosine + Phosphate in the cytosol. 2'-Deoxyguanosine 5'-monophosphate phosphohydrolase (EC 3.1.3.5), encoded by bih:BIP78_1623.
- ADP + trdrd <=> dADP + H2O + trdox in the cytosol. 2'-Deoxyadenosine 5'-diphosphate:oxidized-thioredoxin (EC 1.17.4.1), encoded by mev:Metev_0772 or gvg:HMPREF0421_21333 or gvg:HMPREF0421_21332.
- ATP => cAMP + PPi + H+ in the cytosol. Adenylate Cyclase, Nucleus (EC 4.6.1.1), encoded by aba:Acid345_2395 or lfs:HFV01_24045 or ter:Tery_3412.
- GTP => cGMP + PPi + H+ in the cytosol. Guanylate Cyclase, Nucleus (EC 4.6.1.1, 4.6.1.2), encoded by aba:Acid345_2395 or lfs:HFV01_24045 or ter:Tery_3412.
- H2O + ATP => ADP + Phosphate + H+ in the cytosol. 3.6.4.9-RXN (EC 3.6.1.15, 3.6.1.3, 3.6.1.5), encoded by cki:Calkr_2296 or cmq:B840_02390 or cben:EG339_12470.
- H2O + AMP => Adenosine + Phosphate in the cytosol. 5'-Nucleotidase (EC 3.1.3.5), encoded by bih:BIP78_1623.
- dAMP + H2O => Deoxyadenosine + Phosphate in the cytosol. 2'-Deoxyadenosine 5'-monophosphate phosphohydrolase (EC 3.1.3.5), encoded by bih:BIP78_1623.
- ATP + L-Aspartate + 5'-Phosphoribosyl-4-carboxy-5-aminoimidazole => SAICAR + ADP + Phosphate + 2 H+ in the cytosol. Phosphoribosylaminoimidazole-Succinocarboxamide Synthetase (EC 6.3.2.6), encoded by gvh:HMPREF9231_0695.
- APS + ATP => AppppA + Sulfate + H+ in the cytosol. APS:ATP adenylyltransferase (EC 2.7.7.53), encoded by cef:CE0265.
- H2O + AppppA <=> ATP + AMP + H+ in the cytosol. P1,P4-Bis(5'-Adenosyl)-Tetraphosphate Adenylohydrolase (EC 3.6.1.17, 3.6.1.61), encoded by pas:Pars_2202.
- ATP + ADP => Phosphate + H+ + AppppA in the cytosol. ADP:ATP adenylyltransferase (EC 2.7.7.53), encoded by cef:CE0265.
- ADPribose + H2O => AMP + 2 H+ + ribose-5-phosphate in the cytosol. Adp-Ribose Pyrophosphatase (EC 3.6.1.-, 3.6.1.13, 3.6.1.21), encoded by abf:AMK58_07700.
- dITP + H2O => dIMP + PPi + 2 H+ in the cytosol. 2'-Deoxyinosine-5'-triphosphate pyrophosphohydrolase (EC 3.6.1.-, 3.6.1.19), encoded by cst:CLOST_0588 or gvg:HMPREF0421_20398.
- H2O + GTP => PPi + 2 H+ + GMP in the cytosol. GTP diphosphohydrolase (diphosphate-forming) (EC 3.6.1.19, 3.6.1.8), encoded by cst:CLOST_0588 or gvg:HMPREF0421_20398.
- ITP + H2O => PPi + 2 H+ + IMP in the cytosol. Inosine 5'-triphosphate pyrophosphohydrolase (EC 3.6.1.-, 3.6.1.19, 3.6.1.8), encoded by cst:CLOST_0588 or gvg:HMPREF0421_20398.
- PPi + APS => ATP + Sulfate in the cytosol. Sulfate Adenylyltransferase (EC 2.7.7.4), encoded by azt:TSH58p_03810 or gak:X907_0578.
- ATP + APS <=> 3-phosphoadenylylsulfate + ADP + H+ in the cytosol. Adenylylsulfate Kinase (EC 2.7.1.25), encoded by azt:TSH58p_03810 or gak:X907_0578.
- XppppX + H2O => H+ + XMP + XTP in the cytosol. P1,P4-Bis(5'-nucleosyl)-tetraphosphate nucleotidohydrolase (EC 3.6.1.17), encoded by pas:Pars_2202.
- XTP + H2O => PPi + 2 H+ + XMP in the cytosol. XTP pyrophosphohydrolase (EC 3.6.1.-, 3.6.1.19, 3.6.1.66), encoded by cst:CLOST_0588 or gvg:HMPREF0421_20398.
- GppppG + H2O => GTP + H+ + GMP in the cytosol. Bis(5'-Nucleosyl)-Tetraphosphatase (Asymmetrical) (EC 3.6.1.17), encoded by pas:Pars_2202.

Genes: gvg:HMPREF0421_20854, gvg:HMPREF0421_20441, syf:Synpcc7942_2454, gvh:HMPREF9231_0433, gvg:HMPREF0421_20055, gvh:HMPREF9231_0973, gvg:HMPREF0421_20883, gvg:HMPREF0421_20875, gvg:HMPREF0421_21112, gvh:HMPREF9231_0300, gvh:HMPREF9231_0928, mev:Metev_0772, gvg:HMPREF0421_21333, gvg:HMPREF0421_21332, aba:Acid345_2395, lfs:HFV01_24045, ter:Tery_3412, cki:Calkr_2296, cmq:B840_02390, cben:EG339_12470, gva:HMPREF0424_1034, gva:HMPREF0424_1033, bpro:PMF13cell1_05378, bih:BIP78_1623, gvh:HMPREF9231_0695, gvg:HMPREF0421_20760, gvg:HMPREF0421_20872, gvh:HMPREF9231_0908, cef:CE0265, gvg:HMPREF0421_20910, abf:AMK58_07700, cst:CLOST_0588, gvg:HMPREF0421_20398, gvg:HMPREF0421_21146, gvg:HMPREF0421_20900, gvh:HMPREF9231_1032, gvh:HMPREF9231_0718, gvh:HMPREF9231_0596, gvh:HMPREF9231_0843, azt:TSH58p_03810, gak:X907_0578, gvg:HMPREF0421_20943, gvh:HMPREF9231_0768, pas:Pars_2202, gvh:HMPREF9231_0694, prag:EKN56_03970, gvg:HMPREF0421_20882